PWY-8448 in an organism or community that the file does not name
Subsystem of filtered-Reactions.tbl (DriesClose/Validation-PaRMMoSaHN), a genome-scale metabolic model of an organism or community that the file does not name. It holds 8 reactions and 1 gene.

- 2-Oxoglutarate + D-Alanine <=> Pyruvate + D-Glutamate in the cytosol. D-Alanine:2-oxoglutarate aminotransferase (EC 2.6.1.21, 2.6.1.10), encoded by BCPNCO_04215.
- 2-Oxoglutarate + D-Phenylalanine <=> Phenylpyruvate + D-Glutamate in the cytosol. D-Phenylalanine:2-oxoglutarate aminotransferase (EC 2.6.1.21, 2.6.1.10), encoded by BCPNCO_04215.
- D-Aspartate + 4-Hydroxy-2-oxoglutarate <=> Oxaloacetate + 4-Hydroxy-L-glutamate in the cytosol. D-Aspartate:2-oxoglutarate aminotransferase (EC 2.6.1.21, 2.6.1.10), encoded by BCPNCO_04215.
- D-Ornithine + 2-Oxo acid <=> H+ + 2-Oxo-5-aminovalerate + D-Amino acid in the cytosol. D-Ornithine:2-oxoglutarate aminotransferase (EC 2.6.1.21, 2.6.1.10), encoded by BCPNCO_04215.
- 2-Oxo acid + D-Arginine <=> H+ + 2-Oxo-5-guanidinopentanoate + D-Amino acid in the cytosol. D-Arginine:2-oxoglutarate aminotransferase (EC 2.6.1.21, 2.6.1.10), encoded by BCPNCO_04215.
- 2-Oxo acid + D-Lysine <=> H+ + D-Amino acid + 2-Oxo-6-aminocaproate in the cytosol. D-Lysine:2-oxocarboxylate aminotransferase (EC 2.6.1.21, 2.6.1.10), encoded by BCPNCO_04215.
- 2-Oxoglutarate + D-Lysine <=> L-Glutamate + 2-Oxo-6-aminocaproate in the cytosol. D-Lysine:2-oxoglutarate aminotransferase (EC 2.6.1.21, 2.6.1.10), encoded by BCPNCO_04215.
- D-Alanine + Crosslinked peptideglycan <=> Murein in the cytosol. D-Alanine:2-oxoglutarate aminotransferase (EC 2.6.1.21, 2.6.1.10), encoded by BCPNCO_04215.